putrescine degradation IV in an organism or community that the file does not name
Subsystem of GCA_006742065.1 (dienerlab/2026_strain_course), a genome-scale metabolic model of an organism or community that the file does not name. It holds 4 reactions and 5 genes.

- 2 H+ + NADH + beta-Alanine ⇌ H2O + NAD + 3-Aminopropanal in the cytosol. 3-aminopropanal:NAD+ oxidoreductase (EC 1.2.1.3), encoded by AP019716_1_1347 or AP019716_1_2358 or AP019716_1_3417.
- H2O + NAD + 4-Aminobutanal → 2 H+ + NADH + GABA in the cytosol. 4-aminobutanal:NAD+ 1-oxidoreductase (EC 1.2.1.3), encoded by AP019716_1_1347 or AP019716_1_2358 or AP019716_1_3417.
- 4-Aminobutanal ⇌ H2O + 1-Pyrroline in the cytosol. rxn05118 (EC 2.6.1.82), encoded by AP019716_1_2213 or AP019716_1_2355.
- 2 H2O + NAD + 1-Pyrroline → 2 H+ + NADH + GABA in the cytosol. 1-pyrroline dehydrogenase (EC 1.2.1.19), encoded by AP019716_1_2358.